Retinol metabolism in an organism or community that the file does not name
Subsystem of C_reinhardtii_iCre1355_auto (ankueken/network_reduction_by_balanced_complexes), a genome-scale metabolic model of an organism or community that the file does not name. It holds 14 reactions.
The model file names no subsystems; reactions are grouped by the subsystem or pathway that their identifiers have in BiGG, VMH, KEGG or MetaCyc, so a group may be only a fragment of its pathway.

reaction | equation | compartment | EC | gene rule | PMID
CAROMO: Beta-carotene 15,15'-monooxygenase | Beta-Carotene + O2 => 2 All-trans-Retinal | chloroplast | 1.13.11.63, 1.14.99.36 | - | -
CRETINOLOR1_f: 11-cis-retinol:NAD oxidoreductase | NAD+ + 11-cis-Retinol => H+ + NADH + 11-cis-Retinal | compartment s | 1.1.1.315 | - | -
RHODOPSINRT: Rhodopsin retinyltransferase (spontaneous) | 2 H+ + 11-cis-Retinal => H2O + Rhodopsin | compartment s | - | - | -
CRETINOLOR1_b: 11-cis-retinol:NAD oxidoreductase | H+ + NADH + 11-cis-Retinal => NAD+ + 11-cis-Retinol | compartment s | 1.1.1.315 | - | -
CRETINOLOR2_f: 11-cis-retinol: NADP oxidoreductase | NADP+ + 11-cis-Retinol => H+ + NADPH + 11-cis-Retinal | compartment s | 1.1.1.- | - | -
CRETINOLOR2_b: 11-cis-retinol: NADP oxidoreductase | H+ + NADPH + 11-cis-Retinal => NADP+ + 11-cis-Retinol | compartment s | 1.1.1.- | - | -
TRETINOLOR1_f: Retinol:NAD oxidoreductase | H+ + NADH + All-trans-Retinal => NAD+ + All-trans-Retinol | compartment s | 1.1.1.1, 1.1.1.105 | - | -
RETINOLACACT: Acetyl-CoA:retinol O-acyltransferase | Acetyl-CoA + All-trans-Retinol => CoA + All-trans-Retinyl acetate | compartment s | - | - | -
RETACIH: All-trans-retinyl ester isomerohydrolase (acetate-utilizing) | H2O + All-trans-Retinyl acetate => Acetate + H+ + 11-cis-Retinol | compartment s | - | - | -
TRETINOLPMTACT: Palmitoyl-CoA:retinol O-acyltransferase (trans-retinol) | Palmitoyl-CoA (n-C16:0CoA) + All-trans-Retinol => CoA + All-trans-Retinyl palmitate | compartment s | 2.3.1.76 | - | -
RETPALMIH: All-trans-retinyl ester isomerohydrolase (palmitate-utilizing) | H2O + All-trans-Retinyl palmitate => H+ + Hexadecanoate (n-C16:0) + 11-cis-Retinol | compartment s | - | - | -
TRETINOLOR1_b: Retinol:NAD oxidoreductase | NAD+ + All-trans-Retinol => H+ + NADH + All-trans-Retinal | compartment s | 1.1.1.1, 1.1.1.105 | - | -
TRETINOLOR2_f: Retinol: NADP oxidoreductase | H+ + NADPH + All-trans-Retinal => NADP+ + All-trans-Retinol | compartment s | 1.1.1.-, 1.1.1.300 | - | -
TRETINOLOR2_b: Retinol: NADP oxidoreductase | NADP+ + All-trans-Retinol => H+ + NADPH + All-trans-Retinal | compartment s | 1.1.1.-, 1.1.1.300 | - | -